Exchange/demand reaction in Proteus mirabilis ATCC 29906
Subsystem of AGORA 1.03 Proteus mirabilis ATCC 29906, a genome-scale metabolic model of Proteus mirabilis ATCC 29906. It holds 173 reactions and 106 genes.

reaction | equation | compartment | EC | gene rule | PMID
Demand for ATP, Cytosolic | ATP + Water => ADP + proton + hydrogenphosphate | cytosol | - | - | -
DNA replication | => DNA replication | cytosol | - | (g.2021.peg.2232 or g.2021.peg.3328) and (g.2021.peg.3163) and (g.2021.peg.1567) and (g.2021.peg.1881) and (g.2021.peg.717) and (g.2021.peg.1160) and (g.2021.peg.1384) and (g.2021.peg.2210) and (g.2021.peg.2791 or g.2021.peg.2855) and (g.2021.peg.1005) and (g.2021.peg.2005) and (g.2021.peg.2320) and (g.2021.peg.2176) and (g.2021.peg.1741) and (g.2021.peg.3067) and (g.2021.peg.385 or g.2021.peg.1541) | -
Protein biosynthesis | => Protein biosynthesis | cytosol | - | (g.2021.peg.100) and (g.2021.peg.2077) and (g.2021.peg.846) and (g.2021.peg.2287) and (g.2021.peg.1167) and (g.2021.peg.1958) and (g.2021.peg.2505 or g.2021.peg.2913) and (g.2021.peg.2430) and (g.2021.peg.2802) and (g.2021.peg.2552) and (g.2021.peg.2096 or g.2021.peg.2013) and (g.2021.peg.2272) and (g.2021.peg.2481) and (g.2021.peg.2966) and (g.2021.peg.2490) and (g.2021.peg.802) and (g.2021.peg.1190) and (g.2021.peg.2638) and (g.2021.peg.3434) and (g.2021.peg.2787) and (g.2021.peg.1992) and (g.2021.peg.2668) and (g.2021.peg.2116) and (g.2021.peg.2574) and (g.2021.peg.734) and (g.2021.peg.80) and (g.2021.peg.2216) and (g.2021.peg.2164) and (g.2021.peg.2187) and (g.2021.peg.2508) and (g.2021.peg.2391) and (g.2021.peg.656) and (g.2021.peg.150) and (g.2021.peg.466) and (g.2021.peg.528) and (g.2021.peg.2844) and (g.2021.peg.2497) and (g.2021.peg.1822) and (g.2021.peg.2883) and (g.2021.peg.2154) and (g.2021.peg.2128) and (g.2021.peg.2963) and (g.2021.peg.2234 or g.2021.peg.3519) and (g.2021.peg.2108) and (g.2021.peg.2382) and (g.2021.peg.2958) and (g.2021.peg.2714) and (g.2021.peg.425) and (g.2021.peg.1430) and (g.2021.peg.344) and (g.2021.peg.1405) and (g.2021.peg.2531) and (g.2021.peg.2750) and (g.2021.peg.2470) and (g.2021.peg.2807) and (g.2021.peg.910) and (g.2021.peg.2580) and (g.2021.peg.2655) and (g.2021.peg.2812) and (g.2021.peg.2868) and (g.2021.peg.907) and (g.2021.peg.2446) and (g.2021.peg.2001) and (g.2021.peg.2284) and (g.2021.peg.2374) and (g.2021.peg.2397) and (g.2021.peg.3539) and (g.2021.peg.643) and (g.2021.peg.1894) and (g.2021.peg.3112) and (g.2021.peg.1123) and (g.2021.peg.1069) and (g.2021.peg.2990) | -
RNA transcription | => RNA transcription | cytosol | - | (g.2021.peg.336) and (g.2021.peg.1772) and (g.2021.peg.3438) and (g.2021.peg.2483) and (g.2021.peg.3014) and (g.2021.peg.2466) and (g.2021.peg.1990) and (g.2021.peg.2373) and (g.2021.peg.2214) and (g.2021.peg.2367) and (g.2021.peg.2999) | -
Boundary reactions, cytosol, leaves the system: 5-deoxyribose; 5-Methylthio-D-ribose; L-homocysteine.
Boundary reactions, cytosol, both ways: 4,5-dihydroxy-2,3-pentanedione; Produced biomass.
Boundary reactions, extracellular space, both ways: meso-2,6-Diaminoheptanedioate; L-dopa; 3-methyl-2-oxopentanoate; 4-Aminobutanoate; 4-Aminobenzoate; 4-hydroxybenzoate; 5-hydroxy-L-tryptophan; Citrate-Mg; acetate; acetaldehyde; N-acetyl-D-glucosamine; Adenosine; Adenosylcobalamin; 2-Oxoglutarate; D-alanine; L-alanine; L-alanyl-L-aspartate; L-alanyl-L-glutamine; L-alanyl-L-glutamate; L-alanylglycine; L-alanyl-L-histidine; L-alanyl-L-leucine; L-alanyl-L-threonine; Arbutin; L-argininium(1+); L-asparagine; arsenite; arsenate; L-aspartate(1-); calcium(2+); Cob(I)alamin; Cob(II)alamin; Cadmium; L-cysteinylglycine; Choline; Citrate; Chloride; carbon dioxide; Co2+; L-Carnitine; cytosine; crotonobetaine; Cu2+; Cyanate; L-cysteine; Cytidine; 2-deoxyadenosine; Deoxycytidine; Deoxyguanosine; Deoxyinosine; Dimethyl sulfide; Dimethyl sulfoxide; dopaminium(1+); 2-deoxy-D-ribose; Deoxyuridine; ethanol; Fe2+; Fe3+; Formate; D-Fructose; Fumarate; D-Galactose; galactitol; D-Glucosamine; gamma-butyrobetaine; glycolaldehyde; D-glucose; L-glutamine; L-glutamate(1-); Glycine; Glycyl-L-asparagine; Glycyl-L-aspartate; glycine betaine; Glycerol; Glycerol 3-phosphate; Gly-Cys; Glycyl-L-glutamine; Glycyl-L-glutamate; Glycylleucine; Glycyl-L-methionine; Glycylphenylalanine; Glycylproline; Glycyl-L-tyrosine; Guanosine; Reduced glutathione; Guanine; proton; Water; Hydrogen sulfide; Hexadecanoate (n-C16:0); Hg2+; L-histidine; histamium; Hypoxanthine; L-isoleucine; Inosine; potassium; (R)-lactate; (S)-lactate; Lactose; L-leucine; L-lysinium(1+); (S)-malate(2-); Maltose; D-Mannose; D-Methionine; L-methionine; L-methionyl-L-alanine; L-methionine-R-sulfoxide; L-Methionine Sulfoxide; magnesium; Mn2+; D-Mannitol; Sodium; Nicotinate; Ammonium; NMN; Nitrite; Nitrate; O2; octadecanoate (n-C18:0); Ornithine; Lead; L-phenylalanine; hydrogenphosphate; (R)-Pantothenate; propionate; Diphosphate; Phenylpropanoate; L-proline; Putrescine; Pyridoxamine; Pyridoxal; Pyridoxine; D-ribose; Salicin; D-glucitol; D-serine; L-serine; Sulfite; sulfate; Spermidine; serotonin(1+); Succinate; Sucrose; Tetrathionate; Thiamin; L-threonine; Thymidine; trimethylamine.
Boundary reactions, extracellular space, both ways: Trehalose; L-tryptophan; tryptaminium; thiosulfate(2-); tetradecanoate (n-C14:0); tyraminium; L-tyrosine; uracil; Uridine; L-valine; Xanthine; xanthosine; aldehydo-D-xylose; Zinc.

Genes: g.2021.peg.2232, g.2021.peg.3328, g.2021.peg.3163, g.2021.peg.1567, g.2021.peg.1881, g.2021.peg.717, g.2021.peg.1160, g.2021.peg.1384, g.2021.peg.2210, g.2021.peg.2791, g.2021.peg.2855, g.2021.peg.1005, g.2021.peg.2005, g.2021.peg.2320, g.2021.peg.2176, g.2021.peg.1741, g.2021.peg.3067, g.2021.peg.385, g.2021.peg.1541, g.2021.peg.100, g.2021.peg.2077, g.2021.peg.846, g.2021.peg.2287, g.2021.peg.1167, g.2021.peg.1958, g.2021.peg.2505, g.2021.peg.2913, g.2021.peg.2430, g.2021.peg.2802, g.2021.peg.2552, g.2021.peg.2096, g.2021.peg.2013, g.2021.peg.2272, g.2021.peg.2481, g.2021.peg.2966, g.2021.peg.2490, g.2021.peg.802, g.2021.peg.1190, g.2021.peg.2638, g.2021.peg.3434, g.2021.peg.2787, g.2021.peg.1992, g.2021.peg.2668, g.2021.peg.2116, g.2021.peg.2574, g.2021.peg.734, g.2021.peg.80, g.2021.peg.2216, g.2021.peg.2164, g.2021.peg.2187, g.2021.peg.2508, g.2021.peg.2391, g.2021.peg.656, g.2021.peg.150, g.2021.peg.466, g.2021.peg.528, g.2021.peg.2844, g.2021.peg.2497, g.2021.peg.1822, g.2021.peg.2883, g.2021.peg.2154, g.2021.peg.2128, g.2021.peg.2963, g.2021.peg.2234, g.2021.peg.3519, g.2021.peg.2108, g.2021.peg.2382, g.2021.peg.2958, g.2021.peg.2714, g.2021.peg.425, g.2021.peg.1430, g.2021.peg.344, g.2021.peg.1405, g.2021.peg.2531, g.2021.peg.2750, g.2021.peg.2470, g.2021.peg.2807, g.2021.peg.910, g.2021.peg.2580, g.2021.peg.2655, g.2021.peg.2812, g.2021.peg.2868, g.2021.peg.907, g.2021.peg.2446, g.2021.peg.2001, g.2021.peg.2284, g.2021.peg.2374, g.2021.peg.2397, g.2021.peg.3539, g.2021.peg.643, g.2021.peg.1894, g.2021.peg.3112, g.2021.peg.1123, g.2021.peg.1069, g.2021.peg.2990, g.2021.peg.336, g.2021.peg.1772, g.2021.peg.3438, g.2021.peg.2483, g.2021.peg.3014, g.2021.peg.2466, g.2021.peg.1990, g.2021.peg.2373, g.2021.peg.2214, g.2021.peg.2367, g.2021.peg.2999